Formation and hydrolysis of cholesterol esters in Homo sapiens
Subsystem of ecModel (SysBioChalmers/EnzymeConstrained_humanModels), a genome-scale metabolic model of Homo sapiens. It holds 126 reactions and 2 genes.

- cholesterol-ester pool => 0.0001 cholesterol-ester-10,13,16,19-docosa + 0.0001 cholesterol-ester-10,13,16-docosa + 0.0001 cholesterol-ester-10-hepta + 0.0001 cholesterol-ester-11,14,17-eico + 0.0001 cholesterol-ester-11,14-eicosa + 0.0001 cholesterol-ester-11-docose + 0.0001 cholesterol-ester-11-eico + 0.0001 cholesterol-ester-12,15,18,21-tetracosa + 0.0001 cholesterol-ester-13,16,19-doco + 0.0001 cholesterol-ester-13,16-docosa + 0.0001 cholesterol-ester-13-docose + 0.0001 cholesterol-ester-13-eicose + 0.0001 cholesterol-ester-13-octade + 0.0001 cholesterol-ester-15-tetra + 0.0041 cholesterol-ester-4,7,10,13,16,19-doco + 0.0001 cholesterol-ester-4,7,10,13,16-docosa + 0.0071 cholesterol-ester-5,8,11,14,17-eico + 0.0001 cholesterol-ester-5,8,11-eico + 0.0001 cholesterol-ester-5-tetra + 0.0001 cholesterol-ester-6,9,12,15,18,21-tetra + 0.0001 cholesterol-ester-6,9,12,15,18-tetraco + 0.0001 cholesterol-ester-6,9,12,15-octa + 0.0001 cholesterol-ester-6,9-octa + 0.0001 cholesterol-ester-7,10,13,16,19-docosa + 0.0001 cholesterol-ester-7,10,13,16-docosa + 0.0406 cholesterol-ester-7-hexa + 0.0001 cholesterol-ester-7-octade + 0.0001 cholesterol-ester-7-tetrade + 0.0001 cholesterol-ester-8,11,14,17-eico + 0.0001 cholesterol-ester-8,11-eico + 0.0001 cholesterol-ester-9,12,15,18,21-tetra + 0.0001 cholesterol-ester-9,12,15,18-tetraco + 0.0001 cholesterol-ester-9-eicose + 0.0001 cholesterol-ester-9-heptade + 0.0001 cholesterol-ester-9-octa + 0.0001 cholesterol-ester-9-tetrade + 0.0518 cholesterol-ester-arach + 0.0001 cholesterol-ester-cis-vac + 0.005 cholesterol-ester-dihomo-gamma + 0.0001 cholesterol-ester-docosa + 0.0001 cholesterol-ester-eico + 0.0001 cholesterol-ester-gamma-lin + 0.0001 cholesterol-ester-heneico + 0.0001 cholesterol-ester-hepta + 0.0001 cholesterol-ester-hexacosa + 0.0001 cholesterol-ester-hexecose + 0.0001 cholesterol-ester-laur + 0.5254 cholesterol-ester-lin + 0.0061 cholesterol-ester-linolen + 0.0081 cholesterol-ester-myrist + 0.0001 cholesterol-ester-nanode + 0.1958 cholesterol-ester-ol + 0.138 cholesterol-ester-palm + 0.0001 cholesterol-ester-palmn + 0.0001 cholesterol-ester-penta + 0.0132 cholesterol-ester-stea + 0.0001 cholesterol-ester-tetraco + 0.0001 cholesterol-ester-trico + 0.0001 cholesterol-ester-tridec in the lysosome. HMR_3537, no gene assigned.
- cholesterol-ester-4,7,10,13,16,19-doco [lysosome] + H2O [lysosome] + 6.7022e-07 prot_P38571 [extracellular] => cholesterol [lysosome] + DHA [lysosome] + H+ [lysosome]. (No1), encoded by LIPA.
- cholesterol-ester-5,8,11,14,17-eico [lysosome] + H2O [lysosome] + 6.7022e-07 prot_P38571 [extracellular] => cholesterol [lysosome] + EPA [lysosome] + H+ [lysosome]. (No1), encoded by LIPA.
- cholesterol-ester-7-hexa [lysosome] + H2O [lysosome] + 6.7022e-07 prot_P38571 [extracellular] => 7-palmitoleic acid [lysosome] + cholesterol [lysosome] + H+ [lysosome]. (No1), encoded by LIPA.
- cholesterol-ester-arach [lysosome] + H2O [lysosome] + 6.7022e-07 prot_P38571 [extracellular] => arachidonate [lysosome] + cholesterol [lysosome] + H+ [lysosome]. (No1), encoded by LIPA.
- cholesterol-ester-dihomo-gamma [lysosome] + H2O [lysosome] + 6.7022e-07 prot_P38571 [extracellular] => cholesterol [lysosome] + dihomo-gamma-linolenate [lysosome] + H+ [lysosome]. (No1), encoded by LIPA.
- cholesterol-ester-lin [lysosome] + H2O [lysosome] + 6.7022e-07 prot_P38571 [extracellular] => cholesterol [lysosome] + H+ [lysosome] + linoleate [lysosome]. (No1), encoded by LIPA.
- cholesterol-ester-linolen [lysosome] + H2O [lysosome] + 6.7022e-07 prot_P38571 [extracellular] => cholesterol [lysosome] + H+ [lysosome] + linolenate [lysosome]. (No1), encoded by LIPA.
- cholesterol-ester-myrist [lysosome] + H2O [lysosome] + 6.7022e-07 prot_P38571 [extracellular] => cholesterol [lysosome] + H+ [lysosome] + myristic acid [lysosome]. (No1), encoded by LIPA.
- cholesterol-ester-ol [lysosome] + H2O [lysosome] + 6.7022e-07 prot_P38571 [extracellular] => cholesterol [lysosome] + H+ [lysosome] + oleate [lysosome]. (No1), encoded by LIPA.
- cholesterol-ester-palm [lysosome] + H2O [lysosome] + 6.7022e-07 prot_P38571 [extracellular] => cholesterol [lysosome] + H+ [lysosome] + palmitate [lysosome]. (No1), encoded by LIPA.
- cholesterol-ester-stea [lysosome] + H2O [lysosome] + 6.7022e-07 prot_P38571 [extracellular] => cholesterol [lysosome] + H+ [lysosome] + stearate [lysosome]. (No1), encoded by LIPA.
- cholesterol [endoplasmic reticulum] + lauroyl-CoA [endoplasmic reticulum] + 2.69e-08 prot_P35610 [extracellular] => cholesterol-ester-laur [endoplasmic reticulum] + CoA [endoplasmic reticulum]. (No1), encoded by SOAT1.
- cholesterol-ester-laur [endoplasmic reticulum] + H2O [endoplasmic reticulum] + 6.7022e-07 prot_P38571 [extracellular] => cholesterol [endoplasmic reticulum] + H+ [endoplasmic reticulum] + lauric acid [endoplasmic reticulum]. (No1), encoded by LIPA.
- cholesterol [endoplasmic reticulum] + tridecanoyl-CoA [endoplasmic reticulum] + 2.69e-08 prot_P35610 [extracellular] => cholesterol-ester-tridec [endoplasmic reticulum] + CoA [endoplasmic reticulum]. (No1), encoded by SOAT1.
- cholesterol-ester-tridec [endoplasmic reticulum] + H2O [endoplasmic reticulum] + 6.7022e-07 prot_P38571 [extracellular] => cholesterol [endoplasmic reticulum] + H+ [endoplasmic reticulum] + tridecylic acid [endoplasmic reticulum]. (No1), encoded by LIPA.
- cholesterol [endoplasmic reticulum] + myristoyl-CoA [endoplasmic reticulum] + 2.69e-08 prot_P35610 [extracellular] => cholesterol-ester-myrist [endoplasmic reticulum] + CoA [endoplasmic reticulum]. (No1), encoded by SOAT1.
- cholesterol-ester-myrist [endoplasmic reticulum] + H2O [endoplasmic reticulum] + 6.7022e-07 prot_P38571 [extracellular] => cholesterol [endoplasmic reticulum] + H+ [endoplasmic reticulum] + myristic acid [endoplasmic reticulum]. (No1), encoded by LIPA.
- (9E)-tetradecenoyl-CoA [endoplasmic reticulum] + cholesterol [endoplasmic reticulum] + 2.69e-08 prot_P35610 [extracellular] => cholesterol-ester-9-tetrade [endoplasmic reticulum] + CoA [endoplasmic reticulum]. (No1), encoded by SOAT1.
- cholesterol-ester-9-tetrade [endoplasmic reticulum] + H2O [endoplasmic reticulum] + 6.7022e-07 prot_P38571 [extracellular] => (9E)-tetradecenoic acid [endoplasmic reticulum] + cholesterol [endoplasmic reticulum] + H+ [endoplasmic reticulum]. (No1), encoded by LIPA.
- (7Z)-tetradecenoyl-CoA [endoplasmic reticulum] + cholesterol [endoplasmic reticulum] + 2.69e-08 prot_P35610 [extracellular] => cholesterol-ester-7-tetrade [endoplasmic reticulum] + CoA [endoplasmic reticulum]. (No1), encoded by SOAT1.
- cholesterol-ester-7-tetrade [endoplasmic reticulum] + H2O [endoplasmic reticulum] + 6.7022e-07 prot_P38571 [extracellular] => (7Z)-tetradecenoic acid [endoplasmic reticulum] + cholesterol [endoplasmic reticulum] + H+ [endoplasmic reticulum]. (No1), encoded by LIPA.
- 5-tetradecenoyl-CoA [endoplasmic reticulum] + cholesterol [endoplasmic reticulum] + 2.69e-08 prot_P35610 [extracellular] => cholesterol-ester-5-tetra [endoplasmic reticulum] + CoA [endoplasmic reticulum]. (No1), encoded by SOAT1.
- cholesterol-ester-5-tetra [endoplasmic reticulum] + H2O [endoplasmic reticulum] + 6.7022e-07 prot_P38571 [extracellular] => cholesterol [endoplasmic reticulum] + H+ [endoplasmic reticulum] + physeteric acid [endoplasmic reticulum]. (No1), encoded by LIPA.
- cholesterol [endoplasmic reticulum] + pentadecanoyl-CoA [endoplasmic reticulum] + 2.69e-08 prot_P35610 [extracellular] => cholesterol-ester-penta [endoplasmic reticulum] + CoA [endoplasmic reticulum]. (No1), encoded by SOAT1.
- cholesterol-ester-penta [endoplasmic reticulum] + H2O [endoplasmic reticulum] + 6.7022e-07 prot_P38571 [extracellular] => cholesterol [endoplasmic reticulum] + H+ [endoplasmic reticulum] + pentadecylic acid [endoplasmic reticulum]. (No1), encoded by LIPA.
- cholesterol [endoplasmic reticulum] + palmitoyl-CoA [endoplasmic reticulum] + 2.69e-08 prot_P35610 [extracellular] => cholesterol-ester-palm [endoplasmic reticulum] + CoA [endoplasmic reticulum]. (No1), encoded by SOAT1.
- cholesterol-ester-palm [endoplasmic reticulum] + H2O [endoplasmic reticulum] + 6.7022e-07 prot_P38571 [extracellular] => cholesterol [endoplasmic reticulum] + H+ [endoplasmic reticulum] + palmitate [endoplasmic reticulum]. (No1), encoded by LIPA.
- 7-hexadecenoyl-CoA [endoplasmic reticulum] + cholesterol [endoplasmic reticulum] + 2.69e-08 prot_P35610 [extracellular] => cholesterol-ester-7-hexa [endoplasmic reticulum] + CoA [endoplasmic reticulum]. (No1), encoded by SOAT1.
- cholesterol-ester-7-hexa [endoplasmic reticulum] + H2O [endoplasmic reticulum] + 6.7022e-07 prot_P38571 [extracellular] => 7-palmitoleic acid [endoplasmic reticulum] + cholesterol [endoplasmic reticulum] + H+ [endoplasmic reticulum]. (No1), encoded by LIPA.
- cholesterol [endoplasmic reticulum] + palmitoleoyl-CoA [endoplasmic reticulum] + 2.69e-08 prot_P35610 [extracellular] => cholesterol-ester-palmn [endoplasmic reticulum] + CoA [endoplasmic reticulum]. (No1), encoded by SOAT1.
- cholesterol-ester-palmn [endoplasmic reticulum] + H2O [endoplasmic reticulum] + 6.7022e-07 prot_P38571 [extracellular] => cholesterol [endoplasmic reticulum] + palmitolate [endoplasmic reticulum]. (No1), encoded by LIPA.
- cholesterol [endoplasmic reticulum] + heptadecanoyl-CoA [endoplasmic reticulum] + 2.69e-08 prot_P35610 [extracellular] => cholesterol-ester-hepta [endoplasmic reticulum] + CoA [endoplasmic reticulum]. (No1), encoded by SOAT1.
- cholesterol-ester-hepta [endoplasmic reticulum] + H2O [endoplasmic reticulum] + 6.7022e-07 prot_P38571 [extracellular] => cholesterol [endoplasmic reticulum] + H+ [endoplasmic reticulum] + margaric acid [endoplasmic reticulum]. (No1), encoded by LIPA.
- (10Z)-heptadecenoyl-CoA [endoplasmic reticulum] + cholesterol [endoplasmic reticulum] + 2.69e-08 prot_P35610 [extracellular] => cholesterol-ester-10-hepta [endoplasmic reticulum] + CoA [endoplasmic reticulum]. (No1), encoded by SOAT1.
- cholesterol-ester-10-hepta [endoplasmic reticulum] + H2O [endoplasmic reticulum] + 6.7022e-07 prot_P38571 [extracellular] => (10Z)-heptadecenoic acid [endoplasmic reticulum] + cholesterol [endoplasmic reticulum] + H+ [endoplasmic reticulum]. (No1), encoded by LIPA.
- 9-heptadecenoyl-CoA [endoplasmic reticulum] + cholesterol [endoplasmic reticulum] + 2.69e-08 prot_P35610 [extracellular] => cholesterol-ester-9-heptade [endoplasmic reticulum] + CoA [endoplasmic reticulum]. (No1), encoded by SOAT1.
- cholesterol-ester-9-heptade [endoplasmic reticulum] + H2O [endoplasmic reticulum] + 6.7022e-07 prot_P38571 [extracellular] => 9-heptadecylenic acid [endoplasmic reticulum] + cholesterol [endoplasmic reticulum] + H+ [endoplasmic reticulum]. (No1), encoded by LIPA.
- cholesterol [endoplasmic reticulum] + stearoyl-CoA [endoplasmic reticulum] + 2.69e-08 prot_P35610 [extracellular] => cholesterol-ester-stea [endoplasmic reticulum] + CoA [endoplasmic reticulum]. (No1), encoded by SOAT1.
- cholesterol-ester-stea [endoplasmic reticulum] + H2O [endoplasmic reticulum] + 6.7022e-07 prot_P38571 [extracellular] => cholesterol [endoplasmic reticulum] + H+ [endoplasmic reticulum] + stearate [endoplasmic reticulum]. (No1), encoded by LIPA.
- (13Z)-octadecenoyl-CoA [endoplasmic reticulum] + cholesterol [endoplasmic reticulum] + 2.69e-08 prot_P35610 [extracellular] => cholesterol-ester-13-octade [endoplasmic reticulum] + CoA [endoplasmic reticulum]. (No1), encoded by SOAT1.
- cholesterol-ester-13-octade [endoplasmic reticulum] + H2O [endoplasmic reticulum] + 6.7022e-07 prot_P38571 [extracellular] => (13Z)-octadecenoic acid [endoplasmic reticulum] + cholesterol [endoplasmic reticulum] + H+ [endoplasmic reticulum]. (No1), encoded by LIPA.
- cholesterol [endoplasmic reticulum] + cis-vaccenoyl-CoA [endoplasmic reticulum] + 2.69e-08 prot_P35610 [extracellular] => cholesterol-ester-cis-vac [endoplasmic reticulum] + CoA [endoplasmic reticulum]. (No1), encoded by SOAT1.
- cholesterol-ester-cis-vac [endoplasmic reticulum] + H2O [endoplasmic reticulum] + 6.7022e-07 prot_P38571 [extracellular] => cholesterol [endoplasmic reticulum] + cis-vaccenic acid [endoplasmic reticulum] + H+ [endoplasmic reticulum]. (No1), encoded by LIPA.
- cholesterol [endoplasmic reticulum] + oleoyl-CoA [endoplasmic reticulum] + 2.69e-08 prot_P35610 [extracellular] => cholesterol-ester-ol [endoplasmic reticulum] + CoA [endoplasmic reticulum]. (No1), encoded by SOAT1.
- cholesterol-ester-ol [endoplasmic reticulum] + H2O [endoplasmic reticulum] + 6.7022e-07 prot_P38571 [extracellular] => cholesterol [endoplasmic reticulum] + H+ [endoplasmic reticulum] + oleate [endoplasmic reticulum]. (No1), encoded by LIPA.
- (9E)-octadecenoyl-CoA [endoplasmic reticulum] + cholesterol [endoplasmic reticulum] + 2.69e-08 prot_P35610 [extracellular] => cholesterol-ester-9-octa [endoplasmic reticulum] + CoA [endoplasmic reticulum]. (No1), encoded by SOAT1.
- cholesterol-ester-9-octa [endoplasmic reticulum] + H2O [endoplasmic reticulum] + 6.7022e-07 prot_P38571 [extracellular] => cholesterol [endoplasmic reticulum] + elaidate [endoplasmic reticulum] + H+ [endoplasmic reticulum]. (No1), encoded by LIPA.
- (7Z)-octadecenoyl-CoA [endoplasmic reticulum] + cholesterol [endoplasmic reticulum] + 2.69e-08 prot_P35610 [extracellular] => cholesterol-ester-7-octade [endoplasmic reticulum] + CoA [endoplasmic reticulum]. (No1), encoded by SOAT1.
- (6Z,9Z)-octadecadienoyl-CoA [endoplasmic reticulum] + cholesterol [endoplasmic reticulum] + 2.69e-08 prot_P35610 [extracellular] => cholesterol-ester-6,9-octa [endoplasmic reticulum] + CoA [endoplasmic reticulum]. (No1), encoded by SOAT1.
- cholesterol-ester-6,9-octa [endoplasmic reticulum] + H2O [endoplasmic reticulum] + 6.7022e-07 prot_P38571 [extracellular] => (6Z,9Z)-octadecadienoic acid [endoplasmic reticulum] + cholesterol [endoplasmic reticulum] + H+ [endoplasmic reticulum]. (No1), encoded by LIPA.
- cholesterol [endoplasmic reticulum] + nonadecanoyl-CoA [endoplasmic reticulum] + 2.69e-08 prot_P35610 [extracellular] => cholesterol-ester-nanode [endoplasmic reticulum] + CoA [endoplasmic reticulum]. (No1), encoded by SOAT1.
- cholesterol-ester-nanode [endoplasmic reticulum] + H2O [endoplasmic reticulum] + 6.7022e-07 prot_P38571 [extracellular] => cholesterol [endoplasmic reticulum] + H+ [endoplasmic reticulum] + nonadecylic acid [endoplasmic reticulum]. (No1), encoded by LIPA.
- cholesterol [endoplasmic reticulum] + eicosanoyl-CoA [endoplasmic reticulum] + 2.69e-08 prot_P35610 [extracellular] => cholesterol-ester-eico [endoplasmic reticulum] + CoA [endoplasmic reticulum]. (No1), encoded by SOAT1.
- cholesterol-ester-eico [endoplasmic reticulum] + H2O [endoplasmic reticulum] + 6.7022e-07 prot_P38571 [extracellular] => cholesterol [endoplasmic reticulum] + eicosanoate [endoplasmic reticulum] + H+ [endoplasmic reticulum]. (No1), encoded by LIPA.
- (13Z)-eicosenoyl-CoA [endoplasmic reticulum] + cholesterol [endoplasmic reticulum] + 2.69e-08 prot_P35610 [extracellular] => cholesterol-ester-13-eicose [endoplasmic reticulum] + CoA [endoplasmic reticulum]. (No1), encoded by SOAT1.
- cholesterol-ester-13-eicose [endoplasmic reticulum] + H2O [endoplasmic reticulum] + 6.7022e-07 prot_P38571 [extracellular] => (13Z)-eicosenoic acid [endoplasmic reticulum] + cholesterol [endoplasmic reticulum] + H+ [endoplasmic reticulum]. (No1), encoded by LIPA.
- (11Z)-eicosenoyl-CoA [endoplasmic reticulum] + cholesterol [endoplasmic reticulum] + 2.69e-08 prot_P35610 [extracellular] => cholesterol-ester-11-eico [endoplasmic reticulum] + CoA [endoplasmic reticulum]. (No1), encoded by SOAT1.
- cholesterol-ester-11-eico [endoplasmic reticulum] + H2O [endoplasmic reticulum] + 6.7022e-07 prot_P38571 [extracellular] => cholesterol [endoplasmic reticulum] + cis-gondoic acid [endoplasmic reticulum]. (No1), encoded by LIPA.
- 9-eicosenoyl-CoA [endoplasmic reticulum] + cholesterol [endoplasmic reticulum] + 2.69e-08 prot_P35610 [extracellular] => cholesterol-ester-9-eicose [endoplasmic reticulum] + CoA [endoplasmic reticulum]. (No1), encoded by SOAT1.
- cholesterol-ester-9-eicose [endoplasmic reticulum] + H2O [endoplasmic reticulum] + 6.7022e-07 prot_P38571 [extracellular] => 9-eicosenoic acid [endoplasmic reticulum] + cholesterol [endoplasmic reticulum] + H+ [endoplasmic reticulum]. (No1), encoded by LIPA.
- (8Z,11Z)-eicosadienoyl-CoA [endoplasmic reticulum] + cholesterol [endoplasmic reticulum] + 2.69e-08 prot_P35610 [extracellular] => cholesterol-ester-8,11-eico [endoplasmic reticulum] + CoA [endoplasmic reticulum]. (No1), encoded by SOAT1.
- cholesterol-ester-8,11-eico [endoplasmic reticulum] + H2O [endoplasmic reticulum] + 6.7022e-07 prot_P38571 [extracellular] => 8,11-eicosadienoic acid [endoplasmic reticulum] + cholesterol [endoplasmic reticulum] + H+ [endoplasmic reticulum]. (No1), encoded by LIPA.
- (5Z,8Z,11Z)-eicosatrienoyl-CoA [endoplasmic reticulum] + cholesterol [endoplasmic reticulum] + 2.69e-08 prot_P35610 [extracellular] => cholesterol-ester-5,8,11-eico [endoplasmic reticulum] + CoA [endoplasmic reticulum]. (No1), encoded by SOAT1.
- cholesterol-ester-5,8,11-eico [endoplasmic reticulum] + H2O [endoplasmic reticulum] + 6.7022e-07 prot_P38571 [extracellular] => cholesterol [endoplasmic reticulum] + mead acid [endoplasmic reticulum]. (No1), encoded by LIPA.
- cholesterol [endoplasmic reticulum] + heneicosanoyl-CoA [endoplasmic reticulum] + 2.69e-08 prot_P35610 [extracellular] => cholesterol-ester-heneico [endoplasmic reticulum] + CoA [endoplasmic reticulum]. (No1), encoded by SOAT1.
- cholesterol-ester-heneico [endoplasmic reticulum] + H2O [endoplasmic reticulum] + 6.7022e-07 prot_P38571 [extracellular] => cholesterol [endoplasmic reticulum] + H+ [endoplasmic reticulum] + henicosanoic acid [endoplasmic reticulum]. (No1), encoded by LIPA.
- cholesterol [endoplasmic reticulum] + docosanoyl-CoA [endoplasmic reticulum] + 2.69e-08 prot_P35610 [extracellular] => cholesterol-ester-docosa [endoplasmic reticulum] + CoA [endoplasmic reticulum]. (No1), encoded by SOAT1.
- cholesterol-ester-docosa [endoplasmic reticulum] + H2O [endoplasmic reticulum] + 6.7022e-07 prot_P38571 [extracellular] => behenic acid [endoplasmic reticulum] + cholesterol [endoplasmic reticulum] + H+ [endoplasmic reticulum]. (No1), encoded by LIPA.
- (13Z)-docosenoyl-CoA [endoplasmic reticulum] + cholesterol [endoplasmic reticulum] + 2.69e-08 prot_P35610 [extracellular] => cholesterol-ester-13-docose [endoplasmic reticulum] + CoA [endoplasmic reticulum]. (No1), encoded by SOAT1.
- cholesterol-ester-13-docose [endoplasmic reticulum] + H2O [endoplasmic reticulum] + 6.7022e-07 prot_P38571 [extracellular] => cholesterol [endoplasmic reticulum] + cis-erucic acid [endoplasmic reticulum] + H+ [endoplasmic reticulum]. (No1), encoded by LIPA.
- (11Z)-docosenoyl-CoA [endoplasmic reticulum] + cholesterol [endoplasmic reticulum] + 2.69e-08 prot_P35610 [extracellular] => cholesterol-ester-11-docose [endoplasmic reticulum] + CoA [endoplasmic reticulum]. (No1), encoded by SOAT1.
- cholesterol-ester-11-docose [endoplasmic reticulum] + H2O [endoplasmic reticulum] + 6.7022e-07 prot_P38571 [extracellular] => cholesterol [endoplasmic reticulum] + cis-cetoleic acid [endoplasmic reticulum] + H+ [endoplasmic reticulum]. (No1), encoded by LIPA.
- cholesterol [endoplasmic reticulum] + tricosanoyl-CoA [endoplasmic reticulum] + 2.69e-08 prot_P35610 [extracellular] => cholesterol-ester-trico [endoplasmic reticulum] + CoA [endoplasmic reticulum]. (No1), encoded by SOAT1.
- cholesterol-ester-trico [endoplasmic reticulum] + H2O [endoplasmic reticulum] + 6.7022e-07 prot_P38571 [extracellular] => cholesterol [endoplasmic reticulum] + H+ [endoplasmic reticulum] + tricosanoic acid [endoplasmic reticulum]. (No1), encoded by LIPA.
- cholesterol [endoplasmic reticulum] + tetracosanoyl-CoA [endoplasmic reticulum] + 2.69e-08 prot_P35610 [extracellular] => cholesterol-ester-tetraco [endoplasmic reticulum] + CoA [endoplasmic reticulum]. (No1), encoded by SOAT1.
- cholesterol-ester-tetraco [endoplasmic reticulum] + H2O [endoplasmic reticulum] + 6.7022e-07 prot_P38571 [extracellular] => cholesterol [endoplasmic reticulum] + H+ [endoplasmic reticulum] + lignocerate [endoplasmic reticulum]. (No1), encoded by LIPA.
- (15Z)-tetracosenoyl-CoA [endoplasmic reticulum] + cholesterol [endoplasmic reticulum] + 2.69e-08 prot_P35610 [extracellular] => cholesterol-ester-15-tetra [endoplasmic reticulum] + CoA [endoplasmic reticulum]. (No1), encoded by SOAT1.
- cholesterol-ester-15-tetra [endoplasmic reticulum] + H2O [endoplasmic reticulum] + 6.7022e-07 prot_P38571 [extracellular] => cholesterol [endoplasmic reticulum] + H+ [endoplasmic reticulum] + nervonic acid [endoplasmic reticulum]. (No1), encoded by LIPA.
- cholesterol [endoplasmic reticulum] + hexacosanoyl-CoA [endoplasmic reticulum] + 2.69e-08 prot_P35610 [extracellular] => cholesterol-ester-hexacosa [endoplasmic reticulum] + CoA [endoplasmic reticulum]. (No1), encoded by SOAT1.
- cholesterol-ester-hexacosa [endoplasmic reticulum] + H2O [endoplasmic reticulum] + 6.7022e-07 prot_P38571 [extracellular] => cerotic acid [endoplasmic reticulum] + cholesterol [endoplasmic reticulum] + H+ [endoplasmic reticulum]. (No1), encoded by LIPA.
- cholesterol [endoplasmic reticulum] + hexacosenoyl-CoA [endoplasmic reticulum] + 2.69e-08 prot_P35610 [extracellular] => cholesterol-ester-hexecose [endoplasmic reticulum] + CoA [endoplasmic reticulum]. (No1), encoded by SOAT1.
- cholesterol-ester-hexecose [endoplasmic reticulum] + H2O [endoplasmic reticulum] + 6.7022e-07 prot_P38571 [extracellular] => cholesterol [endoplasmic reticulum] + H+ [endoplasmic reticulum] + ximenic acid [endoplasmic reticulum]. (No1), encoded by LIPA.
- cholesterol [endoplasmic reticulum] + linolenoyl-CoA [endoplasmic reticulum] + 2.69e-08 prot_P35610 [extracellular] => cholesterol-ester-linolen [endoplasmic reticulum] + CoA [endoplasmic reticulum]. (No1), encoded by SOAT1.
- cholesterol-ester-linolen [endoplasmic reticulum] + H2O [endoplasmic reticulum] + 6.7022e-07 prot_P38571 [extracellular] => cholesterol [endoplasmic reticulum] + H+ [endoplasmic reticulum] + linolenate [endoplasmic reticulum]. (No1), encoded by LIPA.
- (6Z,9Z,12Z,15Z)-octadecatetraenoyl-CoA [endoplasmic reticulum] + cholesterol [endoplasmic reticulum] + 2.69e-08 prot_P35610 [extracellular] => cholesterol-ester-6,9,12,15-octa [endoplasmic reticulum] + CoA [endoplasmic reticulum]. (No1), encoded by SOAT1.
- cholesterol-ester-6,9,12,15-octa [endoplasmic reticulum] + H2O [endoplasmic reticulum] + 6.7022e-07 prot_P38571 [extracellular] => cholesterol [endoplasmic reticulum] + H+ [endoplasmic reticulum] + stearidonic acid [endoplasmic reticulum]. (No1), encoded by LIPA.
- (8Z,11Z,14Z,17Z)-eicosatetraenoyl-CoA [endoplasmic reticulum] + cholesterol [endoplasmic reticulum] + 2.69e-08 prot_P35610 [extracellular] => cholesterol-ester-8,11,14,17-eico [endoplasmic reticulum] + CoA [endoplasmic reticulum]. (No1), encoded by SOAT1.
- cholesterol-ester-8,11,14,17-eico [endoplasmic reticulum] + H2O [endoplasmic reticulum] + 6.7022e-07 prot_P38571 [extracellular] => cholesterol [endoplasmic reticulum] + H+ [endoplasmic reticulum] + omega-3-arachidonic acid [endoplasmic reticulum]. (No1), encoded by LIPA.
- (5Z,8Z,11Z,14Z,17Z)-eicosapentaenoyl-CoA [endoplasmic reticulum] + cholesterol [endoplasmic reticulum] + 2.69e-08 prot_P35610 [extracellular] => cholesterol-ester-5,8,11,14,17-eico [endoplasmic reticulum] + CoA [endoplasmic reticulum]. (No1), encoded by SOAT1.
- cholesterol-ester-5,8,11,14,17-eico [endoplasmic reticulum] + H2O [endoplasmic reticulum] + 6.7022e-07 prot_P38571 [extracellular] => cholesterol [endoplasmic reticulum] + EPA [endoplasmic reticulum] + H+ [endoplasmic reticulum]. (No1), encoded by LIPA.
- (7Z,10Z,13Z,16Z,19Z)-docosapentaenoyl-CoA [endoplasmic reticulum] + cholesterol [endoplasmic reticulum] + 2.69e-08 prot_P35610 [extracellular] => cholesterol-ester-7,10,13,16,19-docosa [endoplasmic reticulum] + CoA [endoplasmic reticulum]. (No1), encoded by SOAT1.
- cholesterol-ester-7,10,13,16,19-docosa [endoplasmic reticulum] + H2O [endoplasmic reticulum] + 6.7022e-07 prot_P38571 [extracellular] => cholesterol [endoplasmic reticulum] + DPA [endoplasmic reticulum] + H+ [endoplasmic reticulum]. (No1), encoded by LIPA.
- (9Z,12Z,15Z,18Z,21Z)-tetracosapentaenoyl-CoA [endoplasmic reticulum] + cholesterol [endoplasmic reticulum] + 2.69e-08 prot_P35610 [extracellular] => cholesterol-ester-9,12,15,18,21-tetra [endoplasmic reticulum] + CoA [endoplasmic reticulum]. (No1), encoded by SOAT1.
- cholesterol-ester-9,12,15,18,21-tetra [endoplasmic reticulum] + H2O [endoplasmic reticulum] + 6.7022e-07 prot_P38571 [extracellular] => (9Z,12Z,15Z,18Z,21Z)-TPA [endoplasmic reticulum] + cholesterol [endoplasmic reticulum] + H+ [endoplasmic reticulum]. (No1), encoded by LIPA.
- (6Z,9Z,12Z,15Z,18Z,21Z)-tetracosahexaenoyl-CoA [endoplasmic reticulum] + cholesterol [endoplasmic reticulum] + 2.69e-08 prot_P35610 [extracellular] => cholesterol-ester-6,9,12,15,18,21-tetra [endoplasmic reticulum] + CoA [endoplasmic reticulum]. (No1), encoded by SOAT1.
- cholesterol-ester-6,9,12,15,18,21-tetra [endoplasmic reticulum] + H2O [endoplasmic reticulum] + 6.7022e-07 prot_P38571 [extracellular] => (6Z,9Z,12Z,15Z,18Z,21Z)-THA [endoplasmic reticulum] + cholesterol [endoplasmic reticulum] + H+ [endoplasmic reticulum]. (No1), encoded by LIPA.
- (4Z,7Z,10Z,13Z,16Z,19Z)-docosahexaenoyl-CoA [endoplasmic reticulum] + cholesterol [endoplasmic reticulum] + 2.69e-08 prot_P35610 [extracellular] => cholesterol-ester-4,7,10,13,16,19-doco [endoplasmic reticulum] + CoA [endoplasmic reticulum]. (No1), encoded by SOAT1.
- cholesterol-ester-4,7,10,13,16,19-doco [endoplasmic reticulum] + H2O [endoplasmic reticulum] + 6.7022e-07 prot_P38571 [extracellular] => cholesterol [endoplasmic reticulum] + DHA [endoplasmic reticulum] + H+ [endoplasmic reticulum]. (No1), encoded by LIPA.
- (11Z,14Z,17Z)-eicosatrienoyl-CoA [endoplasmic reticulum] + cholesterol [endoplasmic reticulum] + 2.69e-08 prot_P35610 [extracellular] => cholesterol-ester-11,14,17-eico [endoplasmic reticulum] + CoA [endoplasmic reticulum]. (No1), encoded by SOAT1.
- cholesterol-ester-11,14,17-eico [endoplasmic reticulum] + H2O [endoplasmic reticulum] + 6.7022e-07 prot_P38571 [extracellular] => (11Z,14Z,17Z)-eicosatrienoic acid [endoplasmic reticulum] + cholesterol [endoplasmic reticulum] + H+ [endoplasmic reticulum]. (No1), encoded by LIPA.
- 13,16,19-docosatrienoyl-CoA [endoplasmic reticulum] + cholesterol [endoplasmic reticulum] + 2.69e-08 prot_P35610 [extracellular] => cholesterol-ester-13,16,19-doco [endoplasmic reticulum] + CoA [endoplasmic reticulum]. (No1), encoded by SOAT1.
- cholesterol-ester-13,16,19-doco [endoplasmic reticulum] + H2O [endoplasmic reticulum] + 6.7022e-07 prot_P38571 [extracellular] => 13,16,19-docosatrienoic acid [endoplasmic reticulum] + cholesterol [endoplasmic reticulum] + H+ [endoplasmic reticulum]. (No1), encoded by LIPA.
- 10,13,16,19-docosatetraenoyl-CoA [endoplasmic reticulum] + cholesterol [endoplasmic reticulum] + 2.69e-08 prot_P35610 [extracellular] => cholesterol-ester-10,13,16,19-docosa [endoplasmic reticulum] + CoA [endoplasmic reticulum]. (No1), encoded by SOAT1.
- 12,15,18,21-tetracosatetraenoyl-CoA [endoplasmic reticulum] + cholesterol [endoplasmic reticulum] + 2.69e-08 prot_P35610 [extracellular] => cholesterol-ester-12,15,18,21-tetracosa [endoplasmic reticulum] + CoA [endoplasmic reticulum]. (No1), encoded by SOAT1.
- cholesterol [endoplasmic reticulum] + linoleoyl-CoA [endoplasmic reticulum] + 2.69e-08 prot_P35610 [extracellular] => cholesterol-ester-lin [endoplasmic reticulum] + CoA [endoplasmic reticulum]. (No1), encoded by SOAT1.
- cholesterol-ester-lin [endoplasmic reticulum] + H2O [endoplasmic reticulum] + 6.7022e-07 prot_P38571 [extracellular] => cholesterol [endoplasmic reticulum] + H+ [endoplasmic reticulum] + linoleate [endoplasmic reticulum]. (No1), encoded by LIPA.
- cholesterol [endoplasmic reticulum] + gamma-linolenoyl-CoA [endoplasmic reticulum] + 2.69e-08 prot_P35610 [extracellular] => cholesterol-ester-gamma-lin [endoplasmic reticulum] + CoA [endoplasmic reticulum]. (No1), encoded by SOAT1.
- cholesterol-ester-gamma-lin [endoplasmic reticulum] + H2O [endoplasmic reticulum] + 6.7022e-07 prot_P38571 [extracellular] => cholesterol [endoplasmic reticulum] + gamma-linolenate [endoplasmic reticulum] + H+ [endoplasmic reticulum]. (No1), encoded by LIPA.
- cholesterol [endoplasmic reticulum] + dihomo-gamma-linolenoyl-CoA [endoplasmic reticulum] + 2.69e-08 prot_P35610 [extracellular] => cholesterol-ester-dihomo-gamma [endoplasmic reticulum] + CoA [endoplasmic reticulum]. (No1), encoded by SOAT1.
- cholesterol-ester-dihomo-gamma [endoplasmic reticulum] + H2O [endoplasmic reticulum] + 6.7022e-07 prot_P38571 [extracellular] => cholesterol [endoplasmic reticulum] + dihomo-gamma-linolenate [endoplasmic reticulum] + H+ [endoplasmic reticulum]. (No1), encoded by LIPA.
- arachidonyl-CoA [endoplasmic reticulum] + cholesterol [endoplasmic reticulum] + 2.69e-08 prot_P35610 [extracellular] => cholesterol-ester-arach [endoplasmic reticulum] + CoA [endoplasmic reticulum]. (No1), encoded by SOAT1.
- cholesterol-ester-arach [endoplasmic reticulum] + H2O [endoplasmic reticulum] + 6.7022e-07 prot_P38571 [extracellular] => arachidonate [endoplasmic reticulum] + cholesterol [endoplasmic reticulum] + H+ [endoplasmic reticulum]. (No1), encoded by LIPA.
- (7Z,10Z,13Z,16Z)-docosatetraenoyl-CoA [endoplasmic reticulum] + cholesterol [endoplasmic reticulum] + 2.69e-08 prot_P35610 [extracellular] => cholesterol-ester-7,10,13,16-docosa [endoplasmic reticulum] + CoA [endoplasmic reticulum]. (No1), encoded by SOAT1.
- cholesterol-ester-7,10,13,16-docosa [endoplasmic reticulum] + H2O [endoplasmic reticulum] + 6.7022e-07 prot_P38571 [extracellular] => adrenic acid [endoplasmic reticulum] + cholesterol [endoplasmic reticulum] + H+ [endoplasmic reticulum]. (No1), encoded by LIPA.
- (9Z,12Z,15Z,18Z)-tetracosatetraenoyl-CoA [endoplasmic reticulum] + cholesterol [endoplasmic reticulum] + 2.69e-08 prot_P35610 [extracellular] => cholesterol-ester-9,12,15,18-tetraco [endoplasmic reticulum] + CoA [endoplasmic reticulum]. (No1), encoded by SOAT1.
- cholesterol-ester-9,12,15,18-tetraco [endoplasmic reticulum] + H2O [endoplasmic reticulum] + 6.7022e-07 prot_P38571 [extracellular] => (9Z,12Z,15Z,18Z)-TTA [endoplasmic reticulum] + cholesterol [endoplasmic reticulum] + H+ [endoplasmic reticulum]. (No1), encoded by LIPA.
- (6Z,9Z,12Z,15Z,18Z)-tetracosapentaenoyl-CoA [endoplasmic reticulum] + cholesterol [endoplasmic reticulum] + 2.69e-08 prot_P35610 [extracellular] => cholesterol-ester-6,9,12,15,18-tetraco [endoplasmic reticulum] + CoA [endoplasmic reticulum]. (No1), encoded by SOAT1.
- cholesterol-ester-6,9,12,15,18-tetraco [endoplasmic reticulum] + H2O [endoplasmic reticulum] + 6.7022e-07 prot_P38571 [extracellular] => (6Z,9Z,12Z,15Z,18Z)-TPA [endoplasmic reticulum] + cholesterol [endoplasmic reticulum] + H+ [endoplasmic reticulum]. (No1), encoded by LIPA.
- (4Z,7Z,10Z,13Z,16Z)-docosapentaenoyl-CoA [endoplasmic reticulum] + cholesterol [endoplasmic reticulum] + 2.69e-08 prot_P35610 [extracellular] => cholesterol-ester-4,7,10,13,16-docosa [endoplasmic reticulum] + CoA [endoplasmic reticulum]. (No1), encoded by SOAT1.
- cholesterol-ester-4,7,10,13,16-docosa [endoplasmic reticulum] + H2O [endoplasmic reticulum] + 6.7022e-07 prot_P38571 [extracellular] => (4Z,7Z,10Z,13Z,16Z)-DPA [endoplasmic reticulum] + cholesterol [endoplasmic reticulum] + H+ [endoplasmic reticulum]. (No1), encoded by LIPA.
- (11Z,14Z)-eicosadienoyl-CoA [endoplasmic reticulum] + cholesterol [endoplasmic reticulum] + 2.69e-08 prot_P35610 [extracellular] => cholesterol-ester-11,14-eicosa [endoplasmic reticulum] + CoA [endoplasmic reticulum]. (No1), encoded by SOAT1.
- cholesterol-ester-11,14-eicosa [endoplasmic reticulum] + H2O [endoplasmic reticulum] + 6.7022e-07 prot_P38571 [extracellular] => (11Z,14Z)-eicosadienoic acid [endoplasmic reticulum] + cholesterol [endoplasmic reticulum] + H+ [endoplasmic reticulum]. (No1), encoded by LIPA.
- (13Z,16Z)-docosadienoyl-CoA [endoplasmic reticulum] + cholesterol [endoplasmic reticulum] + 2.69e-08 prot_P35610 [extracellular] => cholesterol-ester-13,16-docosa [endoplasmic reticulum] + CoA [endoplasmic reticulum]. (No1), encoded by SOAT1.
- cholesterol-ester-13,16-docosa [endoplasmic reticulum] + H2O [endoplasmic reticulum] + 6.7022e-07 prot_P38571 [extracellular] => (13Z,16Z)-docosadienoic acid [endoplasmic reticulum] + cholesterol [endoplasmic reticulum] + H+ [endoplasmic reticulum]. (No1), encoded by LIPA.
- 10,13,16-docosatrienoyl-CoA [endoplasmic reticulum] + cholesterol [endoplasmic reticulum] + 2.69e-08 prot_P35610 [extracellular] => cholesterol-ester-10,13,16-docosa [endoplasmic reticulum] + CoA [endoplasmic reticulum]. (No1), encoded by SOAT1.